Membrane Metabolism in an organism or community that the file does not name
Subsystem of 1338 (emmaatlls/git_repository_emma), a genome-scale metabolic model of an organism or community that the file does not name. It holds 11 reactions and 5 genes.
The model file names no subsystems; reactions are grouped by the subsystem or pathway that their identifiers have in BiGG, VMH, KEGG or MetaCyc, so a group may be only a fragment of its pathway.

reaction | equation | compartment | EC | gene rule | PMID
FACOALPHDCA | ATP + CoA + Phenol palmitic acid <-> AMP + Phenol palmitic coenzyme A + Diphosphate | cytosol | - | - | -
FASm220 | Arachidic acid + 3 H+ + (S)-Methylmalonyl-CoA + 2 NADPH -> CO2 + CoA + H2O + Methyl behenic acid + 2 NADP+ | cytosol | - | JHFHOD_03806 | -
FASm240 | 3 H+ + Methyl behenic acid + (S)-Methylmalonyl-CoA + 2 NADPH -> CO2 + CoA + Dimethyl lignoceric acid + H2O + 2 NADP+ | cytosol | - | JHFHOD_03806 | -
FASm260 | Dimethyl lignoceric acid + 3 H+ + (S)-Methylmalonyl-CoA + 2 NADPH -> CO2 + CoA + H2O + 2 NADP+ + Tri-methyl hexacosanoate | cytosol | - | JHFHOD_03806 | -
FASm280 | 3 H+ + (S)-Methylmalonyl-CoA + 2 NADPH + Tri-methyl hexacosanoate -> CO2 + CoA + H2O + 2 NADP+ + Tetra-methyl octacosanoate | cytosol | - | JHFHOD_03806 | -
PPDIMAS | 2 H+ + Phenolphtiocerol + 2 Tetra-methyl octacosanoate -> 2 H2O + Phenol phthiocerol dimycocerosate (Mtb) | cytosol | - | - | -
GGLUCT2 | 5 L Glutamyl L alanine -> 5-Oxoproline + L-Alanine | cytosol | - | - | -
PREPTHS2 | 14 H+ + 2 Malonyl CoA + 2 (S)-Methylmalonyl-CoA + 10 NADPH + Phenol palmitic acid ACP -> 2 CO2 + 4 CoA + 5 H2O + 10 NADP+ + Phenolic phthiocerol precursor bound ACP | cytosol | - | JHFHOD_02297 or JHFHOD_02298 or JHFHOD_03806 | -
PREPPACPH | H2O + Phenolic phthiocerol precursor bound ACP -> Acyl carrier protein + H+ + Phenolic phthiocerol precursor | cytosol | - | JHFHOD_04142 | -
PHTHDLS2 | H+ + Phenolic phthiocerol precursor -> CO2 + Phenolic phthiodiolone | cytosol | - | - | -
PHTHS2 | S-Adenosyl-L-methionine + NADPH + Phenolic phthiodiolone -> S-Adenosyl-L-homocysteine + NADP+ + Phenolphtiocerol | cytosol | - | JHFHOD_01290 | -

Genes: JHFHOD_03806, JHFHOD_01290, JHFHOD_04142, JHFHOD_02297, JHFHOD_02298